output_orthofinder_from_CFT073 (PaulineGHG/aucomana): NAD de novo biosynthesis I (from aspartate)
Organism: an organism or community that the file does not name
5 reactions and 4 genes.

- 2-iminosuccinate + glycerone phosphate => quinolinate + 2 H2O + phosphate in the cytosol. Quinolinate synthetase A, encoded by SF0554.
- 5-phospho-α-D-ribose 1-diphosphate + quinolinate + 2 H+ => CO2 + β-nicotinate D-ribonucleotide + diphosphate in the cytosol. Nicotinate-nucleotide pyrophosphorylase (carboxylating), encoded by SF0106.
- β-nicotinate D-ribonucleotide + ATP + H+ => nicotinate adenine dinucleotide + diphosphate in the cytosol. Nicotinate-nucleotide adenylyltransferase, encoded by SF0642.
- ATP + L-glutamine + nicotinate adenine dinucleotide + H2O => H+ + L-glutamate + AMP + diphosphate + NAD+ in the cytosol. NH(3)-dependent NAD(+) synthetase, encoded by SF1486.
- nicotinate adenine dinucleotide + ammonium + ATP => H+ + AMP + diphosphate + NAD+ in the cytosol. NH(3)-dependent NAD(+) synthetase, encoded by SF1486.